One subsystem of Roseibacterium-elongatum (paromita98/RECONSTRUCTION-OF-GENOME-SCALE-METABOLIC-MODEL), a genome-scale metabolic model of Roseicyclus elongatus: 24 reactions and 10 genes.

- H2O + NADP + 2,5-Dioxopentanoate ⇌ 2 H+ + 2-Oxoglutarate + NADPH in the cytosol. 2,5-dioxopentanoate:NADP+ 5-oxidoreductase (EC 1.2.1.3, 1.1.1.70), encoded by NZ_CP004372_1_1262271_1260901 or NZ_CP004372_1_2198519_2197092 or NZ_CP004372_1_3537424_3536006 or NZ_CP004372_1_561584_560139 or NZ_CP004372_1_776110_774680.
- H2O + NAD + Acetaldehyde → 2 H+ + NADH + Acetate in the cytosol. Acetaldehyde:NAD+ oxidoreductase (EC 1.2.1.3, 1.1.1.70), encoded by NZ_CP004372_1_1262271_1260901 or NZ_CP004372_1_1632638_1631514 or NZ_CP004372_1_2198519_2197092 or NZ_CP004372_1_3537424_3536006 or NZ_CP004372_1_561584_560139 or NZ_CP004372_1_776110_774680.
- 2 H+ + NADH + beta-Alanine ⇌ H2O + NAD + 3-Aminopropanal in the cytosol. 3-aminopropanal:NAD+ oxidoreductase (EC 1.2.1.3, 1.1.1.70), encoded by NZ_CP004372_1_1262271_1260901 or NZ_CP004372_1_1632638_1631514 or NZ_CP004372_1_2198519_2197092 or NZ_CP004372_1_3537424_3536006 or NZ_CP004372_1_561584_560139 or NZ_CP004372_1_776110_774680.
- H2O + NAD + D-Glyceraldehyde → 2 H+ + NADH + Glycerate in the cytosol. D-Glyceraldehyde:NAD+ oxidoreductase (EC 1.2.1.3, 1.1.1.70), encoded by NZ_CP004372_1_1262271_1260901 or NZ_CP004372_1_2198519_2197092 or NZ_CP004372_1_3537424_3536006 or NZ_CP004372_1_561584_560139 or NZ_CP004372_1_776110_774680.
- H2O + NADP + 4-Aminobutanal → 2 H+ + NADPH + GABA in the cytosol. 4-Aminobutyraldehyde:NAD+ oxidoreductase (EC 1.2.1.3, 1.1.1.70), encoded by NZ_CP004372_1_1262271_1260901 or NZ_CP004372_1_2198519_2197092 or NZ_CP004372_1_3537424_3536006 or NZ_CP004372_1_561584_560139 or NZ_CP004372_1_776110_774680.
- H2O + O2 + Tryptamine → H2O2 + NH3 + Indoleacetaldehyde in the cytosol. Tryptamine:oxygen oxidoreductase(deaminating)(flavin-containing) (EC 1.4.3.22), no gene assigned.
- H2O + NAD + Indoleacetaldehyde ⇌ 2 H+ + NADH + Indoleacetate in the cytosol. Indole-3-acetaldehyde:NAD+ oxidoreductase (EC 1.2.1.3, 1.1.1.70), encoded by NZ_CP004372_1_1262271_1260901 or NZ_CP004372_1_2198519_2197092 or NZ_CP004372_1_3537424_3536006 or NZ_CP004372_1_561584_560139 or NZ_CP004372_1_776110_774680.
- H2O + NAD + 4-Aminobutanal → 2 H+ + NADH + GABA in the cytosol. 4-aminobutanal:NAD+ 1-oxidoreductase (EC 1.2.1.3, 1.1.1.70), encoded by NZ_CP004372_1_1262271_1260901 or NZ_CP004372_1_2198519_2197092 or NZ_CP004372_1_3537424_3536006 or NZ_CP004372_1_561584_560139 or NZ_CP004372_1_776110_774680.
- H2O + NAD + 2-Propyn-1-al ⇌ 2 H+ + NADH + Propynoate in the cytosol. 2-Propyn-1-al:NAD+ oxidoreductase (EC 1.2.1.3, 1.1.1.70), encoded by NZ_CP004372_1_1262271_1260901 or NZ_CP004372_1_2198519_2197092 or NZ_CP004372_1_3537424_3536006 or NZ_CP004372_1_561584_560139 or NZ_CP004372_1_776110_774680.
- 2 H2O + NAD + Glucurone → 3 H+ + NADH + D-Glucarate in the cytosol. D-Glucuronolactone:NAD+ oxidoreductase (EC 1.2.1.3, 1.1.1.70), encoded by NZ_CP004372_1_1262271_1260901 or NZ_CP004372_1_2198519_2197092 or NZ_CP004372_1_3537424_3536006 or NZ_CP004372_1_561584_560139 or NZ_CP004372_1_776110_774680.
- H2O + NAD + 4-Trimethylammoniobutanal ⇌ 2 H+ + NADH + gamma-butyrobetaine in the cytosol. 4-Trimethylammoniobutanal:NAD+ 1-oxidoreductase (EC 1.2.1.47), encoded by NZ_CP004372_1_1262271_1260901 or NZ_CP004372_1_1632611_1631493 or NZ_CP004372_1_2198498_2197077 or NZ_CP004372_1_3537403_3535997 or NZ_CP004372_1_561584_560139 or NZ_CP004372_1_776110_774680.
- H2O + NAD + Protocatechuatealdehyde ⇌ 2 H+ + NADH + Homoprotocatechuate in the cytosol. 3,4-Dihydroxyphenylacetaldehyde:NAD+ oxidoreductase (EC 1.2.1.3, 1.1.1.70), encoded by NZ_CP004372_1_1262271_1260901 or NZ_CP004372_1_1632638_1631514 or NZ_CP004372_1_2198519_2197092 or NZ_CP004372_1_3537424_3536006 or NZ_CP004372_1_561590_560148 or NZ_CP004372_1_776110_774680.
- H2O + NAD + 3-Oxo-2-methylpropanoate ⇌ 2 H+ + NADH + Methylmalonate in the cytosol. (S)-Methylmalonate semialdehyde:NAD+ oxidoreductase (EC 1.2.1.3, 1.1.1.70), encoded by NZ_CP004372_1_1262271_1260901 or NZ_CP004372_1_2198519_2197092 or NZ_CP004372_1_3537424_3536006 or NZ_CP004372_1_561584_560139 or NZ_CP004372_1_776110_774680.
- H2O + NAD + Imidazole acetaldehyde ⇌ 2 H+ + NADH + 4-Imidazoleacetate in the cytosol. Imidazole acetaldehyde:NAD+ oxidoreductase (EC 1.2.1.3, 1.1.1.70), encoded by NZ_CP004372_1_1262271_1260901 or NZ_CP004372_1_2198519_2197092 or NZ_CP004372_1_3537424_3536006 or NZ_CP004372_1_561584_560139 or NZ_CP004372_1_776110_774680.
- H2O + NAD + 3alpha,7alpha-Dihydroxy-5beta-cholestan-26-al ⇌ 2 H+ + NADH + 3alpha,7alpha-Dihydroxy-5beta-cholestanate in the cytosol. 3alpha,7alpha-Dihydroxy-5beta-cholestan-26-al:NAD+ oxidoreductase (EC 1.2.1.3, 1.1.1.70), encoded by NZ_CP004372_1_1262271_1260901 or NZ_CP004372_1_2198519_2197092 or NZ_CP004372_1_3537424_3536006 or NZ_CP004372_1_561584_560139 or NZ_CP004372_1_776110_774680.
- H2O + NAD + 3,4-Dihydroxymandelaldehyde ⇌ 2 H+ + NADH + Dihydroxymandelic acid in the cytosol. 3,4-Dihydroxymandelaldehyde:NAD+ oxidoreductase (EC 1.2.1.3, 1.1.1.70), encoded by NZ_CP004372_1_1262271_1260901 or NZ_CP004372_1_1632638_1631514 or NZ_CP004372_1_2198519_2197092 or NZ_CP004372_1_3537424_3536006 or NZ_CP004372_1_561584_560139 or NZ_CP004372_1_776110_774680.
- H2O + NAD + 3-Methoxy-4-hydroxyphenylglycolaldehyde ⇌ 2 H+ + NADH + Vanillylmandelic acid in the cytosol. 3-Methoxy-4-hydroxyphenylglycolaldehyde:NAD+ oxidoreductase (EC 1.2.1.3, 1.1.1.70), encoded by NZ_CP004372_1_1262271_1260901 or NZ_CP004372_1_1632638_1631514 or NZ_CP004372_1_2198519_2197092 or NZ_CP004372_1_3537424_3536006 or NZ_CP004372_1_561584_560139 or NZ_CP004372_1_776110_774680.
- H2O + NAD + 5-Hydroxyindoleacetaldehyde ⇌ 2 H+ + NADH + 5-Hydroxyindoleacetate in the cytosol. 5-Hydroxyindoleacetaldehyde:NAD+ oxidoreductase (EC 1.2.1.3, 1.1.1.70), encoded by NZ_CP004372_1_1262271_1260901 or NZ_CP004372_1_2198519_2197092 or NZ_CP004372_1_3537424_3536006 or NZ_CP004372_1_561584_560139 or NZ_CP004372_1_776110_774680.
- H2O + NAD + N4-Acetylaminobutanal ⇌ 2 H+ + NADH + 4-Acetamidobutanoate in the cytosol. N4-Acetylaminobutanal:NAD+ oxidoreductase (EC 1.2.1.3, 1.1.1.70), encoded by NZ_CP004372_1_1262271_1260901 or NZ_CP004372_1_2198519_2197092 or NZ_CP004372_1_3537424_3536006 or NZ_CP004372_1_561584_560139 or NZ_CP004372_1_776110_774680.
- H2O + NAD + 2-Chloroethanal ⇌ 2 H+ + NADH + Chloroacetic acid in the cytosol. Chloroacetaldehyde:NAD+ oxidoreductase (EC 1.2.1.3, 1.1.1.70), encoded by NZ_CP004372_1_1262271_1260901 or NZ_CP004372_1_2198519_2197092 or NZ_CP004372_1_3537424_3536006 or NZ_CP004372_1_561584_560139 or NZ_CP004372_1_776110_774680.
- H2O + NAD + Perillaldehyde ⇌ 2 H+ + NADH + Perillic acid in the cytosol. Aldehyde:NAD+ oxidoreductase (EC 1.2.1.3, 1.1.1.70), encoded by NZ_CP004372_1_1262271_1260901 or NZ_CP004372_1_2198519_2197092 or NZ_CP004372_1_3537424_3536006 or NZ_CP004372_1_561584_560139 or NZ_CP004372_1_776110_774680.
- H2O + NAD + octanal ⇌ 2 H+ + NADH + octanoate in the cytosol. 1-octanal dehydrogenase (NAD+) (EC 1.2.1.3, 1.1.1.70), encoded by NZ_CP004372_1_1262271_1260901 or NZ_CP004372_1_2198519_2197092 or NZ_CP004372_1_3537424_3536006 or NZ_CP004372_1_561584_560139 or NZ_CP004372_1_776110_774680.
- H2O + NAD + 1-Octanal ⇌ 2 H+ + NADH + octanoate in the cytosol. fatty aldehyde dehydrogenase (EC 1.2.1.3, 1.1.1.70), encoded by NZ_CP004372_1_1262271_1260901 or NZ_CP004372_1_2198519_2197092 or NZ_CP004372_1_3537424_3536006 or NZ_CP004372_1_561584_560139 or NZ_CP004372_1_776110_774680.
- H2O + NAD + 3-Butyn-1-al ⇌ 2 H+ + NADH + 3-Butynoate in the cytosol. 3-Butyn-1-al:NAD+ oxidoreductase (EC 1.2.1.3, 1.1.1.70), encoded by NZ_CP004372_1_1262271_1260901 or NZ_CP004372_1_2198519_2197092 or NZ_CP004372_1_3537424_3536006 or NZ_CP004372_1_561584_560139 or NZ_CP004372_1_776110_774680.

Genes: NZ_CP004372_1_1262271_1260901, NZ_CP004372_1_2198519_2197092, NZ_CP004372_1_3537424_3536006, NZ_CP004372_1_561584_560139, NZ_CP004372_1_776110_774680, NZ_CP004372_1_1632638_1631514, NZ_CP004372_1_1632611_1631493, NZ_CP004372_1_2198498_2197077, NZ_CP004372_1_3537403_3535997, NZ_CP004372_1_561590_560148

Subsystem: L-tryptophan degradation X (mammalian, via tryptamine)